Reactions with no subsystem in Pantoea ananatis LMG 5342 (part 6 of 6)
Subsystem of Path2Models BMID000000140822, a genome-scale metabolic model of Pantoea ananatis LMG 5342. It holds 909 reactions and 631 genes.

752. MNXR20655_i, EC 1.8.4.-
   2 glutathione + an oxidized glutaredoxin <-> glutathione disulfide(2-) + a reduced glutaredoxin  (intracellular)

753. MNXR24028_i, EC 1.20.4.1
   H2O + arsenite(1-) + an oxidized glutaredoxin <-> a reduced glutaredoxin + arsenate(2-)  (intracellular)
   Genes: MetaCyc_GJWO_1251_MONOMER or MetaCyc_GJWO_1275_MONOMER or MetaCyc_GJWO_2342_MONOMER

754. MNXR37677_i, EC 2.4.2.1
   purine ribonucleoside + arsenate(2-) <-> ribose-1-arsenate + purine nucleobase  (intracellular)
   Genes: MetaCyc_GJWO_787_MONOMER

755. RXN-14029
   a purine 2'-deoxyribonucleoside: + phosphate <-> purine nucleobase + 2-deoxy-alpha-D-ribose 1-phosphate(2-)  (intracellular)
   Genes: MetaCyc_GJWO_787_MONOMER

756. MNXR37237_i, EC 2.4.2.1
   purine ribonucleoside + phosphate <-> alpha-D-ribose 1-phosphate(2-) + purine nucleobase  (intracellular)
   Genes: MetaCyc_GJWO_787_MONOMER

757. O3-Acetyl-L-serine acetate-lyase (adding hydrogen sulfide), EC 2.5.1.47
   2 H(+) + acetate + L-selenocysteine zwitterion <-> H(+) + O-acetyl-L-serine zwitterion + hydrogen selenide  (intracellular)
   Genes: MetaCyc_GJWO_1311_MONOMER or MetaCyc_GJWO_1317_MONOMER

758. MNXR21687_i, EC 2.4.2.1
   5'-deoxy-5'-fluoroadenosine + phosphate <-> 5-fluoro-5-deoxy-D-ribose-1-phosphate + adenine  (intracellular)
   Genes: MetaCyc_GJWO_787_MONOMER

759. MNXR21667_i, EC 2.4.2.1
   5'-chloro-5'-deoxyadenosine + phosphate <-> 5-chloro-5-deoxyribose 1-phosphate + adenine  (intracellular)
   Genes: MetaCyc_GJWO_787_MONOMER

760. MNXR24137_i, EC 3.2.2.27
   uracil + an AP(apurinic or apyrimidinic) site created by glycosylic bond cleavage <-> a DNA with uracil  (intracellular)
   Genes: MetaCyc_GJWO_1169_MONOMER

761. MNXR63104_i, EC 3.2.1.21
   H2O + neolinustatin <-> beta-D-glucose + lotaustralin  (intracellular)
   Genes: MetaCyc_GJWO_29_MONOMER or MetaCyc_GJWO_2834_MONOMER

762. MNXR23025_i, EC 3.2.1.21
   H2O + cis-beta-D-glucosyl-2-hydroxycinnamate <-> beta-D-glucose + cis-2-coumarate  (intracellular)
   Genes: MetaCyc_GJWO_29_MONOMER or MetaCyc_GJWO_2834_MONOMER

763. cellobiose glucohydrolase, EC 3.2.1.108, 3.2.1.21, 3.2.1.74
   2 beta-D-glucose <-> beta-cellobiose + H2O  (intracellular)
   Genes: MetaCyc_GJWO_29_MONOMER or MetaCyc_GJWO_2834_MONOMER

764. MNXR63102_i, EC 3.2.1.21
   H2O + (R)-4-hydroxymandelonitrile beta-D-glucoside <-> beta-D-glucose + hydrogen cyanide + 4-hydroxybenzaldehyde  (intracellular)
   Genes: MetaCyc_GJWO_29_MONOMER or MetaCyc_GJWO_2834_MONOMER

765. 3-mercaptopyruvate:cyanide sulfurtransferase, EC 2.8.1.2
   H(+) + pyruvate + isothiocyanic acid <-> H(+) + 3-mercaptopyruvate + hydrogen cyanide  (intracellular)
   Genes: MetaCyc_GJWO_1210_MONOMER

766. MNXR19759_i, EC 3.2.1.26
   beta-D-fructofuranose + beta-D-glucose 6-phosphate(2-) <-> sucrose 6(F)-phosphate(2-) + H2O  (intracellular)
   Genes: MetaCyc_GJWO_4144_MONOMER

767. MNXR22116_i, EC 3.2.1.23
   H2O + XXLG xyloglucan oligosaccharide <-> beta-D-galactose + XXXG xyloglucan oligosaccharide  (intracellular)
   Genes: MetaCyc_GJWO_2834_MONOMER or MetaCyc_GJWO_4148_MONOMER

768. MNXR61701_i, EC 3.2.1.23
   H2O + a beta-D-galactoside <-> beta-D-galactose + a non galactosylated galactose acceptor  (intracellular)
   Genes: MetaCyc_GJWO_2834_MONOMER or MetaCyc_GJWO_4148_MONOMER

769. Acyl phosphate phosphohydrolase, EC 3.6.1.7
   H(+) + fatty acid anion + phosphate <-> acyl monophosphate + H2O  (intracellular)
   Genes: MetaCyc_GJWO_2919_MONOMER

770. MNXR62049_i, EC 1.9.6.1
   nitrite + ferricytochrome <-> nitrate + ferrocytochrome  (intracellular)
   Genes: MetaCyc_GJWO_2593_MONOMER

771. MNXR62026_i, EC 2.1.2.9
   (6S)-5,6,7,8-tetrahydrofolate + N-formylmethionyl-tRNA(fMet) <-> 10-formyltetrahydrofolate(2-) + L-methionyl-tRNA(fMet)  (intracellular)
   Genes: MetaCyc_GJWO_464_MONOMER

772. MNXR9881_i, EC 3.6.1.5
   2 H2O + CTP(3-) <-> H(+) + 2 H(+) + CMP + 2 phosphate  (intracellular)

773. MNXR61965_i, EC 5.3.1.12
   keto-D-fructuronate <-> D-glucuronate  (intracellular)
   Genes: MetaCyc_GJWO_616_MONOMER

774. MNXR57496_i, EC 1.11.1.11
   H(+) + ascorbate + L-dehydroascorbate <-> 2 Ascorbate radical  (intracellular)

775. MNXR56782_i, EC 1.11.1.11
   2 H2O + 2 Ascorbate radical <-> 2 H(+) + 2 ascorbate + hydrogen peroxide  (intracellular)

776. MNXR22154_i, EC 1.11.1.11
   H(+) + 2 ascorbate + hydrogen peroxide <-> ascorbate + 2 H2O + L-dehydroascorbate  (intracellular)

777. MNXR22392_i
   H(+) + H2O + L-dehydroascorbate <-> dehydroascorbate (bicyclic form)  (intracellular)

778. MNXR22391_i
   H(+) + 2,3-diketogulonate <-> dehydroascorbate (bicyclic form)  (intracellular)

779. MNXR22393_i
   3 H(+) + L-threonate + oxalate(2-) <-> hydrogen peroxide + dehydroascorbate (bicyclic form)  (intracellular)

780. MNXR22397_i
   3 H(+) + cyclic-2,3-O-oxalyl-L-threonate <-> dehydroascorbate (bicyclic form)  (intracellular)

781. MNXR63914_i, EC 3.2.1.-
   alpha-lactose <-> beta-(1->6)-galactobiose  (intracellular)
   Genes: MetaCyc_GJWO_2834_MONOMER or MetaCyc_GJWO_4148_MONOMER

782. MNXR22800_i
   2 a biotinylated [BCCP monomer] <-> a biotinylated [BCCP dimer]  (intracellular)

783. citrate hydroxymutase, EC 4.2.1.3
   isocitrate(3-) <-> citrate  (intracellular)
   Genes: PANA5342_2120 or PANA5342_3562

784. MNXR62766_i, EC 6.3.2.38
   2 H(+) + N(2)-citryl-N(6)-acetyl-N(6)-hydroxylysine + 2 ADP + 2 phosphate <-> citrate + H2O + N(6)-acetyl-N(6)-hydroxy-L-lysine zwitterion + 2 ATP  (intracellular)
   Genes: MetaCyc_GJWO_4129_MONOMER

785. MNXR62767_i, EC 6.3.2.39
   H2O + N(6)-acetyl-N(6)-hydroxy-L-lysine zwitterion + 2 ATP + N(2)-citryl-N(6)-acetyl-N(6)-hydroxylysine <-> 2 H(+) + aerobactin + 2 ADP + 2 phosphate  (intracellular)
   Genes: MetaCyc_GJWO_4127_MONOMER

786. 3-isopropylmalate dehydratase, EC 4.2.1.33
   (2S)-2-isopropylmalate(2-) <-> (2R,3S)-3-isopropylmalate(2-)  (intracellular)
   Genes: PANA5342_3606 or PANA5342_3607 or MetaCyc_GJWO_800_MONOMER or MetaCyc_GJWO_3666_MONOMER or MetaCyc_GJWO_3667_MONOMER

787. MNXR21745_i, EC 5.4.99.24
   a 23S rRNA pseudouridine955/2504/2580 <-> a 23S rRNA uridine955/2504/2580  (intracellular)
   Genes: MetaCyc_GJWO_1050_MONOMER or MetaCyc_GJWO_2747_MONOMER or MetaCyc_GJWO_2790_MONOMER

788. MNXR62778_i
   H(+) + H2O + N-methylmyosmine <-> H(+) + pseudooxynicotine  (intracellular)

789. MNXR62102_i, EC 2.5.1.17
   ATP + cob(I)yrinate a,c-diamide <-> adenosylcob(III)yrinate a,c-diamide + triphosphate(4-)  (intracellular)
   Genes: MetaCyc_GJWO_2155_MONOMER

790. MNXR63873_i, EC 2.7.7.-
   single-stranded DNA <-> a short RNA Segment  (intracellular)
   Genes: MetaCyc_GJWO_689_MONOMER

791. MNXR2850_i, EC 5.3.1.12
   D-galacturonate <-> D-tagaturonate  (intracellular)
   Genes: MetaCyc_GJWO_616_MONOMER

792. MNXR20571_i, EC 5.1.3.8
   an N-acyl-D-mannosamine <-> an N-acyl-D-glucosamine  (intracellular)
   Genes: MetaCyc_GJWO_575_MONOMER

793. MNXR56026_i, EC 6.3.2.-
   H(+) + UDP-N-acetylmuramoyl-L-alanyl-D-gamma-glutamyl-meso-2,6-diaminoheptanedioate(4-) + ADP + phosphate <-> ATP + UDP-N-acetyl-alpha-D-muramate + L-Ala-D-Glu-meso-A2pm  (intracellular)
   Genes: MetaCyc_GJWO_567_MONOMER

794. Adenosine 3',5'-bisphosphate 3'-phosphohydrolase, EC 3.1.3.7
   H2O + adenosine 3',5'-bisphosphate <-> AMP + phosphate  (intracellular)
   Genes: MetaCyc_GJWO_552_MONOMER

795. MNXR19809_i, EC 3.2.1.99
   a (1->5)-α-L-arabinan oligosaccharide <-> an L-arabinan + H2O  (intracellular)
   Genes: MetaCyc_GJWO_3632_MONOMER

796. MNXR24228_i, EC 3.5.1.28
   GlcNAc-1,6-anhMurNAc-L-Ala-γ-D-Glu-DAP-D-Ala + H2O <-> N-acetyl-β-D-glucosamine(anhydrous)-N-acetylmuramate + L-alanyl-gamma-D-glutamyl-meso-diaminopimelate-D-alanine  (intracellular)
   Genes: MetaCyc_GJWO_525_MONOMER or MetaCyc_GJWO_949_MONOMER or MetaCyc_GJWO_2443_MONOMER or MetaCyc_GJWO_2998_MONOMER or MetaCyc_GJWO_3634_MONOMER

797. MNXR63890_i, EC 3.2.1.52
   N-acetyl-beta-D-glucosamine + 1,6-anhydro-N-acetyl-beta-muramate <-> N-acetyl-β-D-glucosamine(anhydrous)-N-acetylmuramate + H2O  (intracellular)
   Genes: MetaCyc_GJWO_2768_MONOMER or MetaCyc_GJWO_3888_MONOMER

798. MNXR61714_i, EC 3.2.1.55
   H2O + a (1->5)-α-L-arabinan oligosaccharide <-> beta-L-arabinofuranose  (intracellular)
   Genes: MetaCyc_GJWO_1502_MONOMER or MetaCyc_GJWO_3632_MONOMER

799. MNXR9193_i, EC 5.4.99.28
   a tRNA pseudouridine32 <-> a tRNA uridine32  (intracellular)
   Genes: MetaCyc_GJWO_967_MONOMER or MetaCyc_GJWO_1050_MONOMER or MetaCyc_GJWO_2747_MONOMER

800. MNXR9197_i, EC 5.4.99.20
   a 23S rRNA pseudouridine2457 <-> a 23S rRNA uridine2457  (intracellular)
   Genes: MetaCyc_GJWO_1050_MONOMER or MetaCyc_GJWO_2747_MONOMER

801. MNXR9199_i, EC 5.4.99.22
   a pseudouridine2605 in 23S rRNA <-> a 23S rRNA uridine2605  (intracellular)
   Genes: MetaCyc_GJWO_1050_MONOMER or MetaCyc_GJWO_2153_MONOMER or MetaCyc_GJWO_2747_MONOMER

802. MNXR9198_i, EC 5.4.99.21
   a 23S rRNA pseudouridine2604 <-> a uridine2604 in 23S rRNA  (intracellular)
   Genes: MetaCyc_GJWO_1050_MONOMER or MetaCyc_GJWO_2747_MONOMER

803. MNXR21744_i, EC 5.4.99.23
   a 23S rRNA pseudouridine1911/1915/1917 <-> a 23S rRNA uridine1911/1915/1917  (intracellular)
   Genes: MetaCyc_GJWO_1050_MONOMER or MetaCyc_GJWO_2747_MONOMER

804. MNXR24190_i, EC 6.5.1.-
   a 3' half-tRNA molecule with a hydroxyl on its 5' end <-> a ligated tRNA  (intracellular)
   Genes: MetaCyc_GJWO_3595_MONOMER

805. MNXR19655_i, EC 3.1.22.4
   DNA combined with exogenous DNA to form a recombinational junction <-> resolution of recombinational junction formation of two intact strands  (intracellular)
   Genes: MetaCyc_GJWO_875_MONOMER or MetaCyc_GJWO_2002_MONOMER

806. MNXR24217_i, EC 3.2.1.-
   a peptidoglycan polymer <-> a peptidoglycan polymer with GlcNAc end + a peptidoglycan polymer with 1,6-anhydromuropeptide end  (intracellular)
   Genes: MetaCyc_GJWO_857_MONOMER or MetaCyc_GJWO_954_MONOMER or MetaCyc_GJWO_1020_MONOMER or MetaCyc_GJWO_3535_MONOMER

807. MNXR21669_i, EC 4.2.1.-
   H2O + 5-chloro-4-hydroxy-2-oxopentanoate <-> 5-chloro-5-deoxy-D-ribonate  (intracellular)
   Genes: MetaCyc_GJWO_223_MONOMER or MetaCyc_GJWO_2677_MONOMER

808. D-5-monosubstituted-hydantoin racemase, EC 5.1.99.5
   a D-5-monosubstituted hydantoin <-> an L-5-monosubstituted hydantoin  (intracellular)
   Genes: MetaCyc_GJWO_3519_MONOMER

809. MNXR63743_i
   L-5-benzyl-hydantoin <-> D-5-benzyl-hydantoin  (intracellular)
   Genes: MetaCyc_GJWO_3519_MONOMER

810. MNXR22478_i, EC 3.2.1.1
   starch + H2O <-> a large-branched glucan  (intracellular)
   Genes: MetaCyc_GJWO_1865_MONOMER

811. 2-O-(6-phospho-alpha-D-mannosyl)-D-glycerate 6-phosphomannohydrolase, EC 3.2.1.170
   H2O + 2-O-(6-phospho-alpha-D-mannosyl)-D-glycerate <-> D-glycerate + D-mannopyranose 6-phosphate(2-)  (intracellular)
   Genes: MetaCyc_GJWO_1802_MONOMER

812. MNXR62606_i, EC 3.1.1.29
   H2O + Asn-tRNA(Asn) <-> 2 H(+) + L-asparagine zwitterion + tRNA(Asn)  (intracellular)
   Genes: MetaCyc_GJWO_2621_MONOMER

813. MNXR61873_i, EC 3.1.1.29
   H2O + N-substituted aminoacyl-tRNA <-> an N-substituted amino acid + polynucleotide  (intracellular)
   Genes: MetaCyc_GJWO_2621_MONOMER

814. MNXR63853_i
   polynucleotide <-> tRNA containing 5,6-dihydrouridine  (intracellular)
   Genes: MetaCyc_GJWO_483_MONOMER or MetaCyc_GJWO_3100_MONOMER or MetaCyc_GJWO_4225_MONOMER

815. L-Leucyl-tRNA:protein leucyltransferase, EC 2.3.2.6
   Leu-tRNA(Leu) + protein polypeptide chain <-> L-leucyl-protein + polynucleotide  (intracellular)
   Genes: MetaCyc_GJWO_2989_MONOMER

816. D-glycero-beta-D-manno-heptose-7-phosphate aldose-ketose-isomerase, EC 5.3.1.28
   sedoheptulose 7-phosphate(2-) <-> D-glycero-D-manno-heptose 7-phosphate  (intracellular)
   Genes: MetaCyc_GJWO_3484_MONOMER

817. MNXR58824_i, EC 2.7.1.167
   H(+) + D-glycero-beta-D-manno-heptose 1,7-bisphosphate + ADP <-> D-glycero-D-manno-heptose 7-phosphate + ATP  (intracellular)
   Genes: MetaCyc_GJWO_699_MONOMER

818. MNXR63109_i
   H2O + a lipopolysaccharide <-> O-polysaccharide + lipid A-core  (intracellular)
   Genes: MetaCyc_GJWO_150_MONOMER

819. MNXR63909_i
   colanic acid + lipid A-core <-> MLPS + H2O  (intracellular)
   Genes: MetaCyc_GJWO_150_MONOMER

820. MNXR61645_i, EC 3.1.21.1
   double-stranded DNA <-> a 5' phosphodinucleotide + a 5'-phosphooligonucleotide  (intracellular)
   Genes: MetaCyc_GJWO_879_MONOMER or MetaCyc_GJWO_1703_MONOMER

821. MNXR63859_i, EC 3.1.11.5
   double-stranded DNA <-> a 5'-phosphooligonucleotide  (intracellular)
   Genes: MetaCyc_GJWO_943_MONOMER or MetaCyc_GJWO_945_MONOMER or MetaCyc_GJWO_946_MONOMER

822. MNXR62091_i
   2 H(+) + (E)-cinnamoyl-CoA(4-) <-> 3-phenylpropionyl-CoA  (intracellular)

823. MNXR63871_i
   ADP + single-stranded DNA + phosphate <-> a supercoiled duplex DNA + ATP  (intracellular)
   Genes: MetaCyc_GJWO_114_MONOMER or MetaCyc_GJWO_1527_MONOMER or MetaCyc_GJWO_2925_MONOMER or MetaCyc_GJWO_3979_MONOMER or MetaCyc_GJWO_4086_MONOMER or MetaCyc_GJWO_4222_MONOMER or MetaCyc_GJWO_4328_MONOMER

824. MNXR24139_i, EC 3.2.2.23
   an AP(apurinic or apyrimidinic) site created by glycosylic bond cleavage <-> a damaged DNA (purine or pyrimidine)  (intracellular)
   Genes: MetaCyc_GJWO_137_MONOMER

825. MNXR32942_i, EC 5.3.1.5
   aldehydo-D-xylose <-> D-xylulose  (intracellular)
   Genes: MetaCyc_GJWO_52_MONOMER

826. MNXR5372_i, EC 2.7.1.17
   H(+) + D-xylulose 5-phosphate(2-) + ADP <-> ATP + D-xylulose  (intracellular)
   Genes: MetaCyc_GJWO_53_MONOMER or MetaCyc_GJWO_1436_MONOMER

827. MNXR24256_i, EC 5.1.3.-, 5.1.3.n3
   beta-L-rhamnopyranose <-> alpha-L-rhamnopyranose  (intracellular)
   Genes: MetaCyc_GJWO_1690_MONOMER

828. MNXR49336_i, EC 5.2.1.8
   peptidylproline (ω = 180) <-> peptidylproline (ω = 0)  (intracellular)
   Genes: MetaCyc_GJWO_397_MONOMER or MetaCyc_GJWO_418_MONOMER or MetaCyc_GJWO_420_MONOMER or MetaCyc_GJWO_550_MONOMER or MetaCyc_GJWO_3296_MONOMER or MetaCyc_GJWO_3354_MONOMER or MetaCyc_GJWO_4366_MONOMER

829. MNXR24324_i, EC 3.1.13.1
   AMP + RNase II substrate with no poly-A tail <-> RNase II poly-A substrate mRNA  (intracellular)
   Genes: MetaCyc_GJWO_235_MONOMER or MetaCyc_GJWO_280_MONOMER or MetaCyc_GJWO_498_MONOMER or MetaCyc_GJWO_2518_MONOMER

830. MNXR61951_i, EC 2.4.1.-
   H(+) + dTDP + alpha-D-FucNAc4-(1->4)-beta-D-ManNAcA-(1->4)-D-GlcNAc-undecaprenyl diphosphate <-> beta-D-ManNAcA-(1->4)-alpha-D-GlcNAc-1-diphospho-ditrans,octacis-undecaprenol + dTDP-4-acetamido-4,6-dideoxy-D-galactose  (intracellular)
   Genes: MetaCyc_GJWO_4353_MONOMER

831. MNXR24096_i, EC 1.14.13.105
   H(+) + 3-isopropenyl-6-oxoheptanoate <-> 7-hydroxy-4-isopropenyl-7-methyloxepan-2-one  (intracellular)

832. MNXR20792_i
   (S)-4,5-dihydroxypentane-2,3-dione <-> (2S,4S)-2-methyl-2,4-dihydroxydihydrofuran-3-one  (intracellular)

833. MNXR20794_i
   H2O + (2S,4S)-2-methyl-2,4-dihydroxydihydrofuran-3-one <-> (2S,4S)-2-methyl-2,3,3,4-tetrahydroxytetrahydrofuran  (intracellular)

834. MNXR22398_i
   2,3-diketogulonate <-> 2-carboxy-L-xylonolactone  (intracellular)

835. MNXR22399_i
   H2O + 2-carboxy-L-xylonolactone <-> H(+) + 2-carboxy-L-threo-pentonate  (intracellular)

836. MNXR63184_i
   2-acylglycerol <-> a monoacylglycerol  (intracellular)

837. MNXR24195_i, EC 1.-.-.-
   2 H(+) + N-ethylmaleimide <-> N-ethylsuccinimide  (intracellular)
   Genes: MetaCyc_GJWO_2516_MONOMER

838. MNXR62919_i, EC 3.1.3.27
   H2O + phosphatidylglycerophosphate (1-octadecenoyl(9Z), 2-palmitoyl) <-> phosphate + 1-18:1-2-16:0-phosphatidylglycerol  (intracellular)
   Genes: MetaCyc_GJWO_2164_MONOMER or MetaCyc_GJWO_3382_MONOMER

839. MNXR62124_i
   (S)-4,5-dihydroxypentane-2,3-dione <-> (2R,4S)-2-methyl-2,4-dihydroxydihydrofuran-3-one  (intracellular)

840. MNXR62125_i
   H2O + (2R,4S)-2-methyl-2,4-dihydroxydihydrofuran-3-one <-> (2R,4S)-2-methyltetrahydrofuran-2,3,3,4-tetrol  (intracellular)

841. ATP:1,6-anhydro-N-acetylmuramate 6-phosphotransferase, EC 2.7.1.170
   H2O + 1,6-anhydro-N-acetyl-beta-muramate + ATP <-> H(+) + N-acetyl-beta-muramate 6-phosphate + ADP  (intracellular)
   Genes: MetaCyc_GJWO_2504_MONOMER

842. MNXR63002_i
   2-Hydroxy-2,4-pentadienoate <-> (3Z)-2-oxopent-3-enoate  (intracellular)

843. MNXR20037_i, EC 5.3.3.14
   a cis-Δ3-decenoyl-[acp] <-> a trans-Δ2-decenoyl-[acp]  (intracellular)

844. MNXR17109_i, EC 5.-.-.-
   GDP-4-dehydro-6-deoxy-alpha-D-mannose(2-) <-> GDP-4-dehydro-6-L-deoxygalactose  (intracellular)
   Genes: MetaCyc_GJWO_1639_MONOMER

845. MNXR22400_i
   cyclic- 3,4-O-oxalyl-L-threonate <-> cyclic-2,3-O-oxalyl-L-threonate  (intracellular)

846. MNXR19561_i, EC 2.7.10.1, 2.7.10.2
   H(+) + ADP + a protein-L-tyrosine phosphate <-> ATP + a [protein]-L-tyrosine  (intracellular)
   Genes: MetaCyc_GJWO_1620_MONOMER

847. MNXR20666_i, EC 3.1.3.48
   H2O + a protein-L-tyrosine phosphate <-> a [protein]-L-tyrosine + phosphate  (intracellular)
   Genes: MetaCyc_GJWO_1619_MONOMER

848. MNXR20475_i, EC 2.7.1.95
   H(+) + a kanamycin-3-phosphate + ADP <-> kanamycins + ATP  (intracellular)
   Genes: MetaCyc_GJWO_2432_MONOMER

849. MNXR61477_i, EC 3.8.1.10, 3.8.1.2
   H2O + an (S)-2-haloacid <-> (R)-2-hydroxyacid + halide  (intracellular)
   Genes: MetaCyc_GJWO_1717_MONOMER or MetaCyc_GJWO_2431_MONOMER

850. MNXR62122_i, EC 2.7.1.16
   H(+) + L-xylulose 5-phosphate(2-) + ADP <-> L(or D)-ribulose + ATP  (intracellular)
   Genes: MetaCyc_GJWO_2420_MONOMER

851. MNXR5448_i, EC 2.7.1.16
   H(+) + ADP + L-ribulose 5-phosphate(2-) <-> ATP + L-ribulose  (intracellular)

852. MNXR5440_i, EC 5.3.1.4
   L-ribulose <-> L-arabinopyranose  (intracellular)
   Genes: MetaCyc_GJWO_2421_MONOMER

853. MNXR20632_i, EC 2.7.11.5
   a phosphorylated isocitrate dehydrogenase + ADP <-> an isocitrate dehydrogenase + ATP  (intracellular)
   Genes: MetaCyc_GJWO_4254_MONOMER

854. beta-Lactamhydrolase, EC 3.5.2.6
   beta-lactam + H2O <-> a substituted β-amino acid  (intracellular)
   Genes: MetaCyc_GJWO_2060_MONOMER or MetaCyc_GJWO_2265_MONOMER or MetaCyc_GJWO_3781_MONOMER or MetaCyc_GJWO_4250_MONOMER

855. MNXR19648_i, EC 3.1.21.2
   an AP(apurinic or apyrimidinic) site created by glycosylic bond cleavage <-> AP site removed from DNA  (intracellular)
   Genes: MetaCyc_GJWO_1558_MONOMER

856. MNXR61838_i, EC 5.99.1.3
   ATP + double-stranded DNA <-> a negatively supercoiled DNA + ADP + phosphate  (intracellular)
   Genes: MetaCyc_GJWO_4_MONOMER or MetaCyc_GJWO_1483_MONOMER

857. MNXR20040_i, EC 5.99.1.2
   a negatively supercoiled DNA <-> a relaxed DNA  (intracellular)
   Genes: MetaCyc_GJWO_710_MONOMER or MetaCyc_GJWO_720_MONOMER or MetaCyc_GJWO_2109_MONOMER or MetaCyc_GJWO_2159_MONOMER or MetaCyc_GJWO_4079_MONOMER

858. MNXR63918_i, EC 3.1.2.-
   H2O + 3-trans,5-cis-tetradecadienoyl-CoA <-> H(+) + CoA + 3-trans,5-cis-tetradecadienoate  (intracellular)
   Genes: MetaCyc_GJWO_3343_MONOMER

859. MNXR20567_i, EC 2.7.1.59
   H(+) + N-acetyl-D-glucosamine 6-phosphate + ADP <-> N-acetyl-beta-D-glucosamine + ATP  (intracellular)
   Genes: MetaCyc_GJWO_4162_MONOMER

860. ATP:D-hexose 6-phosphotransferase, EC 2.7.1.1
   H(+) + D-hexose 6-phosphate + ADP <-> D-hexose + ATP  (intracellular)
   Genes: MetaCyc_GJWO_1342_MONOMER

861. MNXR9565_i, EC 1.14.11.34
   H(+) + H2O + guanidine + (S)-1-pyrroline-5-carboxylate <-> H(+) + N(omega)-hydroxyarginine  (intracellular)

862. MNXR61929_i, EC 4.1.99.3
   cyclobutadipyrimidine <-> DNA-Adjacent-Pyrimidines  (intracellular)
   Genes: MetaCyc_GJWO_3177_MONOMER

863. MNXR20038_i, EC 5.3.4.1
   a protein with correct disulfide bonds <-> a protein with incorrect disulfide bonds  (intracellular)
   Genes: MetaCyc_GJWO_4142_MONOMER

864. MNXR61867_i, EC 2.7.1.55
   H(+) + D-allose-6-phosphate + ADP <-> ATP + beta-D-allose  (intracellular)
   Genes: MetaCyc_GJWO_1284_MONOMER

865. MNXR24206_i, EC 2.7.7.-
   an insertion sequence element IS30 <-> an insertion sequence IS30 with integrated transposon  (intracellular)
   Genes: MetaCyc_GJWO_10_MONOMER or MetaCyc_GJWO_507_MONOMER or MetaCyc_GJWO_1159_MONOMER or MetaCyc_GJWO_1559_MONOMER or MetaCyc_GJWO_2303_MONOMER

866. MNXR20028_i, EC 4.2.99.18
   a 3'-terminal unsaturated sugar + a 5'-phosphopolynucleotide <-> a DNA containing abasic site  (intracellular)
   Genes: MetaCyc_GJWO_2462_MONOMER or MetaCyc_GJWO_3169_MONOMER

867. MNXR24138_i, EC 4.2.99.18
   a DNA containing a apyrimidinic site <-> a damaged DNA pyrimidine  (intracellular)
   Genes: MetaCyc_GJWO_3169_MONOMER

868. MNXR5721_i, EC 2.7.1.53
   H(+) + L-xylulose 5-phosphate(2-) + ADP <-> L-xylulose + ATP  (intracellular)
   Genes: MetaCyc_GJWO_4118_MONOMER

869. MNXR49556_i
   an epoxyqueuosine34 in tRNA <-> queuosine at position 34 of a tRNA  (intracellular)
   Genes: MetaCyc_GJWO_522_MONOMER

870. MNXR24194_i, EC 5.99.1.-
   a DNA segment <-> a DNA segment in reverse orientation  (intracellular)
   Genes: MetaCyc_GJWO_1024_MONOMER or MetaCyc_GJWO_4015_MONOMER

871. D-arabinose-5-phosphate aldose-ketose-isomerase, EC 5.3.1.13
   D-arabinose 5-phosphate <-> D-ribulose 5-phosphate(2-)  (intracellular)
   Genes: MetaCyc_GJWO_3935_MONOMER

872. MNXR4586_i, EC 2.7.1.16, 2.7.1.47
   H(+) + D-ribulose 5-phosphate(2-) + ADP <-> ATP + D-ribulose  (intracellular)

873. MNXR49853_i, EC 3.4.-.-
   H2O + peptidoglycan D-alanyl-DAP crosslink <-> peptidoglycan tetrapeptide, glycan chain 1 + peptidoglycan tetrapeptide, glycan chain 2  (intracellular)
   Genes: MetaCyc_GJWO_3918_MONOMER

874. MNXR22021_i, EC 3.1.1.1
   H2O + salicyl-6-hydroxy-2-cyclohexene-on-oyl <-> H(+) + salicyl alcohol + 6-hydroxy-2-cyclohexen-one-carboxylate  (intracellular)
   Genes: MetaCyc_GJWO_254_MONOMER or MetaCyc_GJWO_368_MONOMER or MetaCyc_GJWO_1272_MONOMER or MetaCyc_GJWO_2231_MONOMER

875. MNXR22022_i, EC 3.1.1.1
   H2O + benzyl-6-hydroxy-2-cyclohexene-on-oyl <-> H(+) + benzyl alcohol + 6-hydroxy-2-cyclohexen-one-carboxylate  (intracellular)
   Genes: MetaCyc_GJWO_254_MONOMER or MetaCyc_GJWO_368_MONOMER or MetaCyc_GJWO_1272_MONOMER or MetaCyc_GJWO_2231_MONOMER

876. benzoyl-CoA:benzyl alcohol O-benzoyltransferase, EC 2.3.1.196
   CoA + benzyl benzoate <-> benzoyl-CoA + benzyl alcohol  (intracellular)

877. MNXR9766_i, EC 3.1.2.23
   H2O + benzoyl-CoA <-> H(+) + CoA + benzoate  (intracellular)

878. MNXR21353_i
   H2O + benzyl benzoate <-> H(+) + benzoate + benzyl alcohol  (intracellular)

879. MNXR12826_i, EC 3.4.17.11
   H2O + folate <-> 4-\{[(2-amino-4-hydroxypteridin-6-yl)methyl]amino\}benzoate + glutamate(1-)  (intracellular)
   Genes: MetaCyc_GJWO_983_MONOMER

880. MNXR48354_i, EC 5.4.99.12
   a tRNA pseudouridine38-40 <-> a tRNA uridine38-40  (intracellular)
   Genes: MetaCyc_GJWO_967_MONOMER or MetaCyc_GJWO_1011_MONOMER or MetaCyc_GJWO_1421_MONOMER or MetaCyc_GJWO_2426_MONOMER or MetaCyc_GJWO_3683_MONOMER or MetaCyc_GJWO_3904_MONOMER

881. MNXR62415_i, EC 3.2.1.52
   H2O + an N-acetyl-D-galactosalaminyl-[glycoprotein] <-> Polysaccharide + N-acetyl-beta-D-galactosamine  (intracellular)
   Genes: MetaCyc_GJWO_2768_MONOMER or MetaCyc_GJWO_3888_MONOMER

882. MNXR9190_i, EC 5.4.99.25
   a tRNA pseudouridine55 <-> a tRNA uridine55  (intracellular)
   Genes: MetaCyc_GJWO_967_MONOMER

883. MNXR61712_i, EC 3.2.1.52
   an N-acetyl-β-D-hexosaminide + H2O <-> an N-acetyl-β-D-hexosamine + A  (intracellular)
   Genes: MetaCyc_GJWO_2768_MONOMER or MetaCyc_GJWO_3888_MONOMER

884. MNXR61702_i, EC 3.2.1.24
   A + alpha-D-mannose <-> H2O + alpha-D-mannoside  (intracellular)
   Genes: MetaCyc_GJWO_1802_MONOMER

885. MNXR9191_i, EC 5.4.99.26
   a tRNA pseudouridine65 <-> a tRNA uridine65  (intracellular)
   Genes: MetaCyc_GJWO_967_MONOMER

886. MNXR9192_i, EC 5.4.99.27
   a tRNA pseudouridine13 <-> a tRNA uridine13  (intracellular)
   Genes: MetaCyc_GJWO_967_MONOMER

887. MNXR62645_i, EC 3.2.1.52
   H2O + beta-D-GlcpNAc-(1->4)-beta-D-GlcpNAc-(1->4)-beta-D-GlcpNAc <-> N-acetyl-D-glucosamine + N,N'-diacetylchitobiose  (intracellular)
   Genes: MetaCyc_GJWO_2768_MONOMER or MetaCyc_GJWO_3888_MONOMER

888. MNXR62109_i, EC 3.7.1.-
   H(+) + 5-dehydro-2-deoxy-D-gluconate <-> H(+) + 3D-3,5/4-trihydroxycyclohexane-1,2-dione + H2O  (intracellular)

889. MNXR56795_i, EC 4.2.1.44
   H(+) + 3D-3,5/4-trihydroxycyclohexane-1,2-dione + H2O <-> 2D-2,3,5/4,6-pentahydroxycyclohexanone  (intracellular)
   Genes: MetaCyc_GJWO_2640_MONOMER

890. MNXR63919_i
   3-trans,5-cis-tetradecadienoyl-CoA <-> 2-trans,5-cis-tetradecadienoyl-CoA  (intracellular)

891. MNXR24269_i
   H2O + 2-trans,5-cis-tetradecadienoyl-CoA <-> 3-hydroxy-5-cis-tetradecenoyl-CoA  (intracellular)
   Genes: MetaCyc_GJWO_2171_MONOMER

892. MNXR2316_i, EC 6.3.3.2
   (6R)-5,10-methenyltetrahydrofolate + ADP + phosphate <-> (6S)-5-formyltetrahydrofolate(2-) + ATP  (intracellular)
   Genes: MetaCyc_GJWO_903_MONOMER

893. R03979, EC 3.1.8.1
   H2O + aryl dialkyl phosphate <-> phenol + dialkyl phosphate  (intracellular)
   Genes: MetaCyc_GJWO_3860_MONOMER

894. AMINOPARATHION-PHOSPHATASE-RXN
   amino-parathion: C10H16NO3PS + H2O <-> H(+) + diethylthiophosphate + 4-aminophenol  (intracellular)
   Genes: MetaCyc_GJWO_3860_MONOMER

895. MNXR23433_i, EC 3.1.8.1
   H2O + parathion-methyl <-> 2 H(+) + dimethylthiophosphate + 4-nitrophenolate  (intracellular)
   Genes: MetaCyc_GJWO_3860_MONOMER

896. MNXR24087_i, EC 3.1.3.-
   H2O + a protein L-serine phosphate <-> a [protein]-L-serine + phosphate  (intracellular)
   Genes: MetaCyc_GJWO_792_MONOMER

897. MNXR21330_i, EC 4.2.1.17
   H2O + 4-coumaroyl-CoA <-> 3-(4-hydroxyphenyl)-3-hydroxy-propionyl-CoA  (intracellular)
   Genes: MetaCyc_GJWO_2171_MONOMER

898. RXN-14026
   CMP + H2O <-> cytidine + phosphate  (intracellular)
   Genes: MetaCyc_GJWO_626_MONOMER or MetaCyc_GJWO_1454_MONOMER or MetaCyc_GJWO_3760_MONOMER

899. MNXR56429_i, EC 3.1.3.3
   H(+) + serine zwitterion + phosphate <-> H(+) + O-phosphonatooxyserine(2-) + H2O  (intracellular)
   Genes: MetaCyc_GJWO_3758_MONOMER

900. BIOMASS_REACTION
   glycine + L-tyrosine zwitterion + L-aspartate(1-) + L-lysinium(1+) + L-threonine zwitterion + L-isoleucine zwitterion + L-leucine zwitterion + L-valine zwitterion + L-argininium(1+) + L-asparagine zwitterion + glutamate(1-) + L-glutamine zwitterion + L-proline + L-histidine zwitterion + L-alanine zwitterion + L-serine + L-cysteine zwitterion + L-methionine zwitterion + L-phenylalanine + L-tryptophan zwitterion + AMP + GMP(3-) + CMP + UMP(2-) + dAMP + dGMP(2-) + dCMP(2-) + dTMP + glycogen + ATP -> ADP + phosphate + biomass  (biomass)

901. R07465
   2-iminoacetate + C15815 + L-tyrosine zwitterion <-> 4-methyl-5-(2-phosphonatooxyethyl)thiazole(2-)  (intracellular)
   Genes: PANA5342_p10314

902. R07464
   4-methyl-5-(2-phosphonatooxyethyl)thiazole(2-) <-> C15815 + 1-deoxy-D-xylulose 5-phosphate(2-) + L-tyrosine zwitterion  (intracellular)
   Genes: PANA5342_p10314

903. MNXR20759_i, EC 5.3.2.5
   H(+) + 5-(methylsulfanyl)-2,3-dioxopentyl phosphate(2-) <-> 5-(methylsulfanyl)-2,3-dioxopentyl phosphate(2-)  (intracellular)

904. ATP:protein phosphotransferase, EC 2.7.1.13, 2.7.11.1, 2.7.11.10, 2.7.11.11, 2.7.11.12, 2.7.11.13, 2.7.11.17, 2.7.11.21, 2.7.11.22, 2.7.11.24, 2.7.11.25, 2.7.11.30, 2.7.11.8, 2.7.11.9, 2.7.12.1, 2.7.12.2
   ATP + protein polypeptide chain <-> a phosphoprotein + ADP  (intracellular)
   Genes: MetaCyc_GJWO_98_MONOMER or MetaCyc_GJWO_1783_MONOMER

905. MNXR22498_i, EC 3.2.1.15
   H2O + a homogalacturonan <-> a homogalacturonan  (intracellular)
   Genes: MetaCyc_GJWO_3252_MONOMER or MetaCyc_GJWO_4155_MONOMER

906. MNXR20651_i, EC 2.7.4.1
   ATP + long chain polyphosphate <-> long chain polyphosphate + ADP  (intracellular)
   Genes: MetaCyc_GJWO_1242_MONOMER

907. MNXR20341_i, EC 3.6.1.11
   H2O + long chain polyphosphate <-> long chain polyphosphate + phosphate  (intracellular)
   Genes: MetaCyc_GJWO_1241_MONOMER

908. MNXR19827_i, EC 3.4.11.-, 3.4.11.2, 3.4.21.-
   polypeptide <-> 2 polypeptide  (intracellular)
   Genes: MetaCyc_GJWO_3959_MONOMER or MetaCyc_GJWO_3960_MONOMER or MetaCyc_GJWO_2950_MONOMER

909. MNXR61766_i, EC 3.4.19.5
   H2O + protein polypeptide chain <-> aspartate(1-) + protein polypeptide chain  (intracellular)
   Genes: MetaCyc_GJWO_3032_MONOMER